. (ModelSEED/MicrobiomeNotebooks): Terpenoid backbone biosynthesis
Organism: Alistipes indistinctus YIT 12060
11 reactions and 6 genes.
The model file names no subsystems; reactions are grouped by the subsystem or pathway that their identifiers have in BiGG, VMH, KEGG or MetaCyc, so a group may be only a fragment of its pathway.

- NADPH + H+ + 1-Hydroxy-2-methyl-2-butenyl 4-diphosphate => H2O + NADP + DMAPP in the cytosol. dimethyallyl diphosphate:NADP+ oxidoreductase (EC 1.17.1.2), encoded by KIHMBJ_06255.
- Isopentenyldiphosphate + DMAPP => Geranyldiphosphate + PPi + H+ in the cytosol. Dimethylallyl-diphosphate:isopentenyl-diphosphate (EC 2.5.1.1), no gene assigned.
- Isopentenyldiphosphate + Geranyldiphosphate => PPi + H+ + Farnesyldiphosphate in the cytosol. Geranyl-diphosphate:isopentenyl-diphosphate geranyltrans-transferase (EC 2.5.1.10), no gene assigned.
- Isopentenyldiphosphate + Farnesyldiphosphate => PPi + H+ + Geranylgeranyl diphosphate in the cytosol. trans,trans-Farnesyl-diphosphate:isopentenyl-diphosphate farnesyltranstransferase (EC 2.5.1.29), encoded by KIHMBJ_03715.
- NADP + 2-C-methyl-D-erythritol4-phosphate <=> NADPH + H+ + 1-deoxy-D-xylulose5-phosphate in the cytosol. 1-Deoxy-D-xylulose-5-phosphate isomeroreductase (EC 1.1.1.267), encoded by KIHMBJ_06795.
- NADH + H+ + 1-Hydroxy-2-methyl-2-butenyl 4-diphosphate => H2O + NAD + DMAPP in the cytosol. 1-hydroxy-2-methyl-2-(E)-butenyl 4-diphosphate reductase (dmpp) (EC 1.17.1.2), encoded by KIHMBJ_06255 or KIHMBJ_06255.
- NADH + H+ + 1-Hydroxy-2-methyl-2-butenyl 4-diphosphate => H2O + NAD + Isopentenyldiphosphate in the cytosol. isopentenyl-diphosphate:NAD+ oxidoreductase (EC 1.17.1.2), encoded by KIHMBJ_06255.
- CTP + 2-C-methyl-D-erythritol4-phosphate => PPi + 4--cytidine5-diphospho-2-C-methyl-D-erythritol in the cytosol. CTP: 2-C-Methyl-D-erythritol 4-phosphate cytidylyltransferase (EC 2.7.7.60), encoded by KIHMBJ_03685.
- ATP + 4--cytidine5-diphospho-2-C-methyl-D-erythritol => ADP + H+ + 2-phospho-4--cytidine5-diphospho-2-C-methyl-D-erythritol in the cytosol. ATP:4-(Cytidine 5'-diphospho)-2-C-methyl-D-erythritol 2-phosphotransferase (EC 2.7.1.148), encoded by KIHMBJ_02820.
- 2-phospho-4--cytidine5-diphospho-2-C-methyl-D-erythritol <=> CMP + 2-C-methyl-D-erythritol2-4-cyclodiphosphate in the cytosol. 2-Phospho-4-(cytidine 5'-diphospho)-2-C-methyl-D-erythritol CMP-lyase (cyclizing) (EC 4.6.1.12), encoded by KIHMBJ_11900.
- NADPH + H+ + 1-Hydroxy-2-methyl-2-butenyl 4-diphosphate => H2O + NADP + Isopentenyldiphosphate in the cytosol. isopentenyl-diphosphate:NAD(P)+ oxidoreductase (EC 1.17.1.2), encoded by KIHMBJ_06255 or KIHMBJ_06255.

Genes: KIHMBJ_06255, KIHMBJ_03715, KIHMBJ_06795, KIHMBJ_11900, KIHMBJ_02820, KIHMBJ_03685